# Teichoic acid biosynthesis - Sphingomonas sp. CL5.1
KEGG pathway spcl00552
Organism: Sphingomonas sp. CL5.1 (Prokaryotes > Bacteria > Alphaproteobacteria > Sphingomonas)
Genes are placed on KEGG's reference pathway by orthology. The organism may not use every step.
Class: Metabolism > Glycan biosynthesis and metabolism

Reactions
- di-trans,poly-cis-Undecaprenyl diphosphate => di-trans,poly-cis-Undecaprenyl phosphate. di-trans,poly-cis-Undecaprenyl diphosphate + H2O <=> di-trans,poly-cis-Undecaprenyl phosphate + Orthophosphate (R05627, EC 3.6.1.27). Catalysed by undecaprenyl-diphosphatase: F9288_05870, F9288_21880.
